P. vulgatus ATCC 8482 (complicatedZ/CGP), a genome-scale metabolic model of an organism or community that the file does not name: subsystems with one or two reactions
The model file names no subsystems; reactions are grouped by the subsystem or pathway that their identifiers have in BiGG, VMH, KEGG or MetaCyc, so a group may be only a fragment of its pathway.

S-adenosyl-L-methionine cycle I
1. S-ribosylhomocysteine lyase, EC 4.4.1.21
   S-Ribosylhomocysteine => Homocysteine + 4-5-dihydroxy-2-3-pentanedione  (cytosol)
   Genes: AOEDCJNG_00929

superpathway of (Kdo)2-lipid A biosynthesis
1. D-arabinose-5-phosphate aldose-ketose-isomerase, EC 5.3.1.13
   D-Arabinose5-phosphate <=> D-Ribulose5-phosphate  (cytosol)
   Genes: AOEDCJNG_01320

D-arabinose degradation II
1. D-arabinose aldose-ketose-isomerase, EC 5.3.1.3
   D-Arabinose <=> D-Ribulose  (cytosol)
   Genes: AOEDCJNG_01424

Taurine and hypotaurine metabolism
1. ATP:acetate phosphotransferase, EC 2.7.2.1, 2.7.2.15
   ATP + Acetate <=> ADP + Acetylphosphate  (cytosol)
   Genes: AOEDCJNG_00551
2. acetyl-CoA:phosphate acetyltransferase, EC 2.3.1.8
   Phosphate + Acetyl-CoA <=> CoA + Acetylphosphate  (cytosol)
   Genes: AOEDCJNG_00550

2-deoxy-D-glucose 6-phosphate degradation
1. 2-deoxy-D-gluconate 3-dehydrogenase, EC 1.1.1.125
   NAD + 2-Deoxy-D-gluconate <=> NADH + H+ + 3-Dehydro-2-deoxy-D-gluconate  (cytosol)
   Genes: AOEDCJNG_01149

Carbon fixation in photosynthetic organisms
1. Sedoheptulose 1,7-bisphosphate D-glyceraldehyde-3-phosphate-lyase, EC 4.1.2.-, 4.1.2.13
   Sedoheptulose 1,7-bisphosphate <=> Glycerone-phosphate + D-Erythrose4-phosphate  (cytosol)
   Genes: AOEDCJNG_01965 or AOEDCJNG_01737
2. D-Fructose 6-phosphate:D-glyceraldehyde-3-phosphate glycolaldehyde transferase, EC 2.2.1.1
   D-fructose-6-phosphate + Glyceraldehyde3-phosphate <=> D-Xylulose5-phosphate + D-Erythrose4-phosphate  (cytosol)
   Genes: AOEDCJNG_00378 or AOEDCJNG_00377

rubber biosynthesis
1. Farnesyl diphosphate:Isopentenyl diphosphate farnesyl cistransferase, EC 2.5.1.-
   Isopentenyldiphosphate + Farnesyldiphosphate => PPi + H+ + trans,trans,cis-Geranylgeranyl diphosphate  (cytosol)
   Genes: AOEDCJNG_00899

Glutathione metabolism
1. L-cysteinylglycine dipeptidase, EC 3.4.11.1, 3.4.11.2, 3.4.11.23
   H2O + Cys-Gly <=> Glycine + L-Cysteine  (cytosol)
   Genes: AOEDCJNG_01323 or AOEDCJNG_00816 or AOEDCJNG_00196 or AOEDCJNG_00196
2. Glutathione:hydrogen-peroxide oxidoreductase, EC 1.11.1.9
   H2O2 + 2 GSH => 2 H2O + Oxidized glutathione  (cytosol)
   Genes: AOEDCJNG_03575

Tyrosine metabolism
1. 4-fumarylacetoacetate fumarylhydrolase, EC 3.7.1.2
   H+ + Fumarate + Acetoacetate <=> H2O + Fumarylacetoacetate  (cytosol)
   Genes: AOEDCJNG_01701

D-Alanine metabolism
1. alanine racemase, EC 5.1.1.1
   L-Alanine <=> D-Alanine  (cytosol)
   Genes: AOEDCJNG_01837
2. D-AlanineD-Alanine ligase (ADP-forming), EC 6.3.2.4
   ATP + 2 D-Alanine => ADP + Phosphate + H+ + Ala-Ala  (cytosol)
   Genes: AOEDCJNG_00575

Butanoate metabolism
1. Acetoacetate:CoA ligase (AMP-forming), EC 6.2.1.16
   ATP + CoA + Acetoacetate => PPi + AMP + H+ + Acetoacetyl-CoA  (cytosol)
   Genes: AOEDCJNG_01544 or AOEDCJNG_00009
2. rxn02527, EC 1.1.1.-
   NADH + H+ + Butanal <=> NAD + n-Butanol  (cytosol)
   Genes: AOEDCJNG_03112

Sulfur metabolism
1. adenosine 3',5'-bisphosphate,sulfite:oxidized-thioredoxin oxidoreductase (3'-phosphoadenosine-5'-phosphosulfate -forming), EC 1.8.4.8
   3-phosphoadenylylsulfate + trdrd => Adenosine 3-5-bisphosphate + H+ + Sulfite + trdox  (cytosol)
   Genes: AOEDCJNG_01360 or AOEDCJNG_00432 or AOEDCJNG_01957

enterobacterial common antigen biosynthesis
1. UDP-N-acetyl-D-glucosamine:undecaprenyl-phosphate N-acetyl-D-glucosamine phosphotransferase, EC 2.7.8.33
   UDP-N-acetylglucosamine + Undecaprenylphosphate <=> UMP + Undecaprenyl diphospho N-acetyl-glucosamine  (cytosol)
   Genes: AOEDCJNG_00734 or AOEDCJNG_01801 or AOEDCJNG_01595

Carotenoid biosynthesis
1. 7,9,7',9'-tetracis-lycopene cis-trans-isomerase, EC 5.2.1.-, 5.2.1.13
   7,9,7',9'-Tetra-cis-lycopene <=> Lycopene  (cytosol)
   Genes: AOEDCJNG_01068

aerobic respiration I (cytochrome c)
1. fumarate reductase complex (i.e. FRD, involved in anaerobic respiration, repressed in aerobic respiration), EC 1.3.5.1, 1.3.99.1
   Succinate + Ubiquinone-8 <=> Fumarate + Ubiquinol-8  (cytosol)
   Genes: AOEDCJNG_01287 or AOEDCJNG_01289 or AOEDCJNG_01288
2. dihydronicotinamide adenine dinucleotide-coenzyme Q reductase, EC 1.6.5.2, 1.6.5.3, 1.6.5.9
   NADH + H+ + Ubiquinone-8 => NAD + Ubiquinol-8  (cytosol)
   Genes: AOEDCJNG_02503

long-chain fatty acid activation
1. acyl-coenzyme A ligase, EC 6.2.1.3
   ATP + CoA + ocdca => PPi + AMP + H+ + strcoa  (cytosol)
   Genes: AOEDCJNG_01544 or AOEDCJNG_00009
2. acyl-coenzyme A ligase, EC 6.2.1.3
   ATP + CoA + Myristic acid => PPi + AMP + H+ + Myristoyl-CoA  (cytosol)
   Genes: AOEDCJNG_01544 or AOEDCJNG_00009

Glycerolipid metabolism
1. Glycerol:NAD+ oxidoreductase, EC 1.1.1.-, 1.1.1.1, 1.1.1.21
   NAD + Glycerol <=> NADH + H+ + D-Glyceraldehyde  (cytosol)
   Genes: AOEDCJNG_00789

Aminobenzoate degradation
1. 4-Nitrophenyl phosphate phosphohydrolase, EC 3.1.3.1, 3.1.3.2, 3.1.3.41
   H2O + 4-Nitrophenyl phosphate => Phosphate + PNP  (cytosol)
   Genes: AOEDCJNG_01554
2. Acylamide aminohydrolase, EC 3.5.1.4
   H2O + Benzamide => NH3 + Benzoate  (cytosol)
   Genes: AOEDCJNG_03333 or AOEDCJNG_02345

9-decynoate biosynthesis
1. acyl-[acyl-carrier-protein] synthetase  (n-C10:0), EC 6.2.1.20
   ATP + Decanoate + ACP => PPi + AMP + H+ + Decanoyl-ACP  (cytosol)
   Genes: AOEDCJNG_01056 or AOEDCJNG_01089 or AOEDCJNG_01050

sedoheptulose bisphosphate bypass
1. ATP:Sedoheptulose 7-phosphate 1-phosphotransferase, EC 2.7.1.11
   ATP + Sedoheptulose7-phosphate => ADP + H+ + Sedoheptulose 1,7-bisphosphate  (cytosol)
   Genes: AOEDCJNG_02041 or AOEDCJNG_01078 or AOEDCJNG_02005

superpathway of fucose and rhamnose degradation
1. RXN0-5306, EC 5.1.3.-, 5.1.3.32
   alpha-L-Rhamnose <=> beta-L-Rhamnose  (cytosol)
   Genes: AOEDCJNG_00159
2. RXN0-5298, EC 5.1.3.-, 5.1.3.29
   6-deoxy-alpha-L-galactopyranose <=> 6-deoxy-beta-L-galactopyranose  (cytosol)
   Genes: AOEDCJNG_00199 or AOEDCJNG_00223

pyruvate fermentation to acetate and lactate I
1. pyruvate:NAD+ 2-oxidoreductase (CoA-acetylating), EC 1.2.1.-, 1.2.1.M10, 1.2.4.1
   NAD + CoA + Pyruvate => NADH + CO2 + Acetyl-CoA  (cytosol)
   Genes: AOEDCJNG_01152

methylerythritol phosphate pathway I
1. rxn43581_c0, EC 1.17.7.3
   H2O + 1-Hydroxy-2-methyl-2-butenyl 4-diphosphate + Oxidized-flavodoxins <=> 2 H+ + 2-C-methyl-D-erythritol2-4-cyclodiphosphate + Reduced-flavodoxins  (cytosol)
   Genes: AOEDCJNG_01472

UDP-N-acetyl-beta-L-fucosamine biosynthesis
1. UDP-2-acetamido-2,6-dideoxy-beta-L-talose 2-epimerase, EC 5.1.3.28
   UDP-2-acetamido-2,6-dideoxy-beta-L-talose <=> UDP-2-acetamido-2,6-dideoxy-L-galactose(2-)  (cytosol)
   Genes: AOEDCJNG_00723 or AOEDCJNG_01606

Lysine degradation
1. 6-Amino-2-oxohexanoate cyclation
   2-Oxo-6-aminocaproate => H2O + H+ + delta1-Piperideine-2-carboxylate  (cytosol)
2. L-Lysine 2,3-aminomutase, EC 5.4.3.2
   L-Lysine <=> L-beta-Lysine  (cytosol)
   Genes: AOEDCJNG_02820

Tryptophan metabolism
1. rxn02989
   2-Amino-3-carboxymuconate semialdehyde => H2O + Quinolinate  (cytosol)
2. Indole-3-acetamide amidohydrolase, EC 3.5.1.4
   H2O + Indole-3-acetamide => NH3 + Indoleacetate  (cytosol)
   Genes: AOEDCJNG_03333 or AOEDCJNG_02345

L-lysine degradation VII
1. RXN-8243
   H2O2 + 2-Oxo-6-aminocaproate => H2O + CO2 + 5-Aminopentanoate  (cytosol)

Inositol phosphate metabolism
1. 1D-myo-Inositol 1-phosphate phosphohydrolase, EC 3.1.3.25
   H2O + Inositol 1-phosphate => Phosphate + L-Inositol  (cytosol)
   Genes: AOEDCJNG_03436
2. 1D-myo-Inositol 4-phosphate phosphohydrolase, EC 3.1.3.25
   H2O + Inositol 4-phosphate => Phosphate + L-Inositol  (cytosol)
   Genes: AOEDCJNG_03436

poly(ribitol phosphate) wall teichoic acid biosynthesis I (B. subtilis)
1. UDP-N-acetyl-D-mannosamine:N-acetyl-beta-D-glucosaminyldiphosphoundecaprenol beta-1,4-N-acetylmannosaminyltransferase, EC 2.4.1.187
   UDP-N-acetyl-D-mannosamine + Undecaprenyl diphospho N-acetyl-glucosamine <=> UDP + N-Acetyl-beta-D-mannosaminyl-1,4-N-acetyl-D- glucosaminyldiphosphoundecaprenol  (cytosol)
   Genes: AOEDCJNG_04050 or AOEDCJNG_03558

Phosphonate and phosphinate metabolism
1. (2-Aminoethyl)phosphonate:pyruvate aminotransferase, EC 2.6.1.37
   Pyruvate + Ciliatine <=> L-Alanine + Phosphonoacetaldehyde  (cytosol)
   Genes: AOEDCJNG_03104
2. 2-Phosphonoacetaldehyde phosphonohydrolase, EC 3.11.1.1
   H2O + Phosphonoacetaldehyde => Phosphate + H+ + Acetaldehyde  (cytosol)
   Genes: AOEDCJNG_03105

L-lysine biosynthesis I
1. L-Aspartate-4-semialdehyde hydro-lyase (adding pyruvate and cyclizing), EC 4.2.1.52
   Pyruvate + L-Aspartate4-semialdehyde => 2 H2O + H+ + Dihydrodipicolinate  (cytosol)
   Genes: AOEDCJNG_03417

1,3-propanediol biosynthesis (engineered)
1. D-glucose transport in via proton symport
   D-Glucose [extracellular] + H+ [extracellular] <=> D-Glucose [cytosol] + H+ [cytosol]
   Genes: AOEDCJNG_02693

superoxide radicals degradation
1. Superoxide:superoxide oxidoreductase, EC 1.15.1.1
   O2 + H2O2 => 2 H+ + 2 O2-  (cytosol)
   Genes: AOEDCJNG_03656

heterolactic fermentation
1. rxn11040, EC 1.1.1.343, 1.1.1.44
   NAD + 6-Phospho-D-gluconate => NADH + CO2 + D-Ribulose5-phosphate  (cytosol)
   Genes: AOEDCJNG_02887

ATP biosynthesis
1. F(1)-ATPase, EC 3.6.3.14, 7.1.2.2
   ADP [cytosol] + Phosphate [cytosol] + 4 H+ [extracellular] <=> H2O [cytosol] + ATP [cytosol] + 3 H+ [cytosol]
   Genes: AOEDCJNG_03094 or (AOEDCJNG_03097 and AOEDCJNG_03091 and AOEDCJNG_03093 and AOEDCJNG_03099 and AOEDCJNG_03092 and AOEDCJNG_03098) or AOEDCJNG_03096 or AOEDCJNG_03095

superpathway of methylglyoxal degradation
1. D-lactate dehydrogenase, EC 1.1.-.-, 1.1.2.4, 1.1.5.-
   D-Lactate + Ubiquinone-8 => Pyruvate + Ubiquinol-8  (cytosol)
   Genes: AOEDCJNG_02584

Benzoate degradation
1. 4-Carboxymuconolactone carboxy-lyase, EC 4.1.1.44
   H+ + 4-Carboxymuconolactone => CO2 + 3-oxoadipate-enol-lactone  (cytosol)
   Genes: AOEDCJNG_02280

beta-Alanine metabolism
1. L-aspartate 1-carboxy-lyase (beta-alanine-forming), EC 4.1.1.11, 4.1.1.15
   L-Aspartate + H+ => CO2 + beta-Alanine  (cytosol)
   Genes: AOEDCJNG_02996
2. (R)-Pantoate:beta-alanine ligase (AMP-forming), EC 6.3.2.1
   ATP + beta-Alanine + Pantoate => PPi + AMP + 2 H+ + PAN  (cytosol)
   Genes: AOEDCJNG_02995

Styrene degradation
1. AMID5, EC 3.5.1.4
   H2O + Acrylamide => NH3 + Acrylate  (cytosol)
   Genes: AOEDCJNG_03333 or AOEDCJNG_02345

trehalose biosynthesis I
1. UDPglucose:D-glucose-6-phosphate 1-alpha-D-glucosyltransferase, EC 2.4.1.15
   UDP-glucose + D-glucose-6-phosphate <=> UDP + Trehalose 6-phosphate  (cytosol)
   Genes: AOEDCJNG_03369

superpathway of purine nucleotides de novo biosynthesis II
1. glycinamide ribonucleotide transformylase, EC 2.1.2.-
   ATP + Formate + GAR => ADP + Phosphate + H+ + N-Formyl-GAR  (cytosol)
   Genes: AOEDCJNG_02860

pentose phosphate pathway (oxidative branch) I
1. D-glucose-6-phosphate:NADP+ 1-oxidoreductase, EC 1.1.1.363, 1.1.1.49
   NADP + D-glucose-6-phosphate <=> NADPH + H+ + 6-phospho-D-glucono-1-5-lactone  (cytosol)
   Genes: AOEDCJNG_02888

Sphingolipid metabolism
1. Palmitoyl-CoA:L-serine C-palmitoyltransferase (decarboxylating), EC 2.3.1.50
   L-Serine + H+ + Palmitoyl-CoA => CoA + CO2 + 3-Dehydrosphinganine  (cytosol)
   Genes: AOEDCJNG_03275

thiamine diphosphate biosynthesis I (E. coli)
1. thiamin phosphate synthase, EC 2.5.1.3
   2 H+ + 4-Amino-2-methyl-5-diphosphomethylpyrimidine + (2R,5Z)-4-methyl-5-[2-(phosphonatooxy)ethylidene]-2,5-dihydro-1,3-thiazole-2-carboxylate => CO2 + PPi + Thiamine phosphate  (cytosol)
   Genes: AOEDCJNG_03659

thiazole biosynthesis II (aerobic bacteria)
1. ATP:[ThiS] adenylyltransferase, EC 2.7.7.73, 2.7.7.M15
   PPi + Adenylated-ThiS-Proteins => ATP + C-terminal Gly-Gly residue  (cytosol)
   Genes: AOEDCJNG_03665
2. thiazole synthase, EC 2.8.1.10
   2 H2O + H+ + (2R,5Z)-4-methyl-5-[2-(phosphonatooxy)ethylidene]-2,5-dihydro-1,3-thiazole-2-carboxylate + C-terminal Gly-Gly residue => 1-deoxy-D-xylulose5-phosphate + Iminoglycine + C-terminal Gly-NH-CH(2)-C(O)SH residue  (cytosol)
   Genes: AOEDCJNG_03660

biotin biosynthesis II
1. L-lysine:8-amino-7-oxononanoate aminotransferase, EC 2.6.1.105
   L-Lysine + 8-Amino-7-oxononanoate <=> 7-8-Diaminononanoate + Allysine  (cytosol)
   Genes: AOEDCJNG_02872

thiazole biosynthesis I (facultative anaerobic bacteria)
1. rxn42709_c0, EC 4.1.99.19
   NADPH + S-Adenosyl-L-methionine + L-Tyrosine <=> NADP + L-Methionine + p-Cresol + 5'-Deoxyadenosine + Iminoglycine  (cytosol)
   Genes: AOEDCJNG_03664

lipoate biosynthesis and incorporation III (Bacillus)
1. octanoyl:GcvH transferase, EC 2.3.1.181
   Octanoyl-ACP + Gcv-H <=> H+ + ACP + N(6)-octanoyl-L-lysine residue  (cytosol)
   Genes: AOEDCJNG_03124

glycogen degradation I
1. maltodextrin phosphorylase, EC 2.4.1.1
   Phosphate + Maltotetraose => Glucose-1-phosphate + Amylotriose  (cytosol)
   Genes: AOEDCJNG_03677 or AOEDCJNG_03629